# Biosynthesis of amino acids - Kocuria flava
KEGG pathway kfv01230
Organism: Kocuria flava (Prokaryotes > Bacteria > Actinomycetota > Kocuria)
Projected from a reference pathway through KEGG orthologs, so not all of it need apply to this organism.
Class: Pathway map

This map presents a modular architecture of the biosynthesis pathways of twenty amino acids, which may be viewed as consisting of the core part and its extensions. The core part is the KEGG module for conversion of three-carbon compounds from glyceraldehyde-3P to pyruvate, together with the pathways around serine and glycine. This KEGG module is the most conserved one in the KEGG MODULE database and is found in almost all the completely sequenced genomes. The extensions are the pathways containing the reaction modules RM001, RM033, RM032, and RM002 for biosynthesis of branched-chain amino acids (left) and basic amino acids (bottom), and the pathways for biosynthesis of histidine and aromatic amino acids (top right). It is interesting to note that the so-called essential amino acids that cannot be synthesized in human and other organisms generally appear in these extensions. Furthermore, the bottom extension of basic amino acids appears to be most divergent containing multiple pathways for lysine biosynthesis and multiple gene sets for arginine biosynthesis.

Valine/isoleucine biosynthesis, pyruvate => valine / 2-oxobutanoate => isoleucine (module M00019, complete in this genome):
Step 1: Pyruvate => (S)-2-Acetolactate. (S)-2-Acetolactate + CO2 <=> 2 Pyruvate (R00226, EC 2.2.1.6). Catalysed by acetolactate synthase I/II/III large subunit: AS188_00845, AS188_02775, AS188_12530; acetolactate synthase I/III small subunit: AS188_12525.
Step 2: (S)-2-Acetolactate <=> 3-Hydroxy-3-methyl-2-oxobutanoic acid (R05071, EC 1.1.1.86). Catalysed by ketol-acid reductoisomerase: AS188_12520.
Step 3: 3-Hydroxy-3-methyl-2-oxobutanoic acid => (R)-2,3-Dihydroxy-3-methylbutanoate. (R)-2,3-Dihydroxy-3-methylbutanoate + NADP+ <=> 3-Hydroxy-3-methyl-2-oxobutanoic acid + NADPH + H+ (R04440, EC 1.1.1.86). Catalysed by ketol-acid reductoisomerase: AS188_12520.
* Alternative to steps 2-3: (S)-2-Acetolactate => (R)-2,3-Dihydroxy-3-methylbutanoate. (R)-2,3-Dihydroxy-3-methylbutanoate + NADP+ <=> (S)-2-Acetolactate + NADPH + H+ (R04439, EC 1.1.1.86). Catalysed by ketol-acid reductoisomerase: AS188_12520.
Step 4: (R)-2,3-Dihydroxy-3-methylbutanoate => 3-Methyl-2-oxobutanoic acid. (R)-2,3-Dihydroxy-3-methylbutanoate <=> 3-Methyl-2-oxobutanoic acid + H2O (R04441, EC 4.2.1.9). Catalysed by dihydroxy-acid dehydratase: AS188_00785, AS188_04760.
Step 5: 3-Methyl-2-oxobutanoic acid <=> L-Valine. L-Valine + 2-Oxoglutarate <=> 3-Methyl-2-oxobutanoic acid + L-Glutamate (R01214, EC 2.6.1.42). Catalysed by branched-chain amino acid aminotransferase: AS188_12505.
Step 6: New starting compound: 2-Oxobutanoate => (S)-2-Aceto-2-hydroxybutanoate. Pyruvate + 2-Oxobutanoate <=> (S)-2-Aceto-2-hydroxybutanoate + CO2 (R08648, EC 2.2.1.6). Catalysed by acetolactate synthase I/II/III large subunit: AS188_00845, AS188_02775, AS188_12530; acetolactate synthase I/III small subunit: AS188_12525.
Step 7: (S)-2-Aceto-2-hydroxybutanoate <=> (R)-3-Hydroxy-3-methyl-2-oxopentanoate (R05069, EC 1.1.1.86). Catalysed by ketol-acid reductoisomerase: AS188_12520.
Step 8: (R)-3-Hydroxy-3-methyl-2-oxopentanoate => (R)-2,3-Dihydroxy-3-methylpentanoate. (R)-2,3-Dihydroxy-3-methylpentanoate + NADP+ <=> (R)-3-Hydroxy-3-methyl-2-oxopentanoate + NADPH + H+ (R05068, EC 1.1.1.86). Catalysed by ketol-acid reductoisomerase: AS188_12520.
Step 9: (R)-2,3-Dihydroxy-3-methylpentanoate => (S)-3-Methyl-2-oxopentanoic acid. (R)-2,3-Dihydroxy-3-methylpentanoate <=> (S)-3-Methyl-2-oxopentanoic acid + H2O (R05070, EC 4.2.1.9). Catalysed by dihydroxy-acid dehydratase: AS188_00785, AS188_04760.
Step 10: (S)-3-Methyl-2-oxopentanoic acid <=> L-Isoleucine. L-Isoleucine + 2-Oxoglutarate <=> (S)-3-Methyl-2-oxopentanoic acid + L-Glutamate (R02199, EC 2.6.1.42). Catalysed by branched-chain amino acid aminotransferase: AS188_12505.

Lysine biosynthesis, succinyl-DAP pathway, aspartate => lysine (module M00016, complete in this genome):
Step 1: L-Aspartate => 4-Phospho-L-aspartate. ATP + L-Aspartate <=> ADP + 4-Phospho-L-aspartate (R00480, EC 2.7.2.4). Catalysed by aspartate kinase: AS188_00640.
Step 2: 4-Phospho-L-aspartate => L-Aspartate 4-semialdehyde. L-Aspartate 4-semialdehyde + Orthophosphate + NADP+ <=> 4-Phospho-L-aspartate + NADPH + H+ (R02291, EC 1.2.1.11). Catalysed by aspartate-semialdehyde dehydrogenase: AS188_14255.
Step 3: L-Aspartate 4-semialdehyde => (2S,4S)-4-Hydroxy-2,3,4,5-tetrahydrodipicolinate. L-Aspartate 4-semialdehyde + Pyruvate <=> (2S,4S)-4-Hydroxy-2,3,4,5-tetrahydrodipicolinate + H2O (R10147, EC 4.3.3.7). Catalysed by 4-hydroxy-tetrahydrodipicolinate synthase: AS188_08430, AS188_09680.
Step 4: (2S,4S)-4-Hydroxy-2,3,4,5-tetrahydrodipicolinate => 2,3,4,5-Tetrahydrodipicolinate. 2,3,4,5-Tetrahydrodipicolinate + NAD+ + H2O <=> (2S,4S)-4-Hydroxy-2,3,4,5-tetrahydrodipicolinate + NADH + H+ (R04198, EC 1.17.1.8). Catalysed by 4-hydroxy-tetrahydrodipicolinate reductase: AS188_08420. Alternatively: 2,3,4,5-Tetrahydrodipicolinate + NADP+ + H2O <=> (2S,4S)-4-Hydroxy-2,3,4,5-tetrahydrodipicolinate + NADPH + H+ (R04199, EC 1.17.1.8). Catalysed by 4-hydroxy-tetrahydrodipicolinate reductase: AS188_08420.
Step 5: 2,3,4,5-Tetrahydrodipicolinate => N-Succinyl-2-L-amino-6-oxoheptanedioate. Succinyl-CoA + 2,3,4,5-Tetrahydrodipicolinate + H2O <=> CoA + N-Succinyl-2-L-amino-6-oxoheptanedioate (R04365, EC 2.3.1.117). Catalysed by 2,3,4,5-tetrahydropyridine-2,6-dicarboxylate N-succinyltransferase: AS188_13350.
Step 6: N-Succinyl-2-L-amino-6-oxoheptanedioate => N-Succinyl-LL-2,6-diaminoheptanedioate. N-Succinyl-LL-2,6-diaminoheptanedioate + 2-Oxoglutarate <=> N-Succinyl-2-L-amino-6-oxoheptanedioate + L-Glutamate (R04475, EC 2.6.1.17). Catalysed by acetylornithine/N-succinyldiaminopimelate aminotransferase: argD (AS188_08625); N-succinyldiaminopimelate aminotransferase: AS188_12340.
Step 7: N-Succinyl-LL-2,6-diaminoheptanedioate => LL-2,6-Diaminoheptanedioate. N-Succinyl-LL-2,6-diaminoheptanedioate + H2O <=> Succinate + LL-2,6-Diaminoheptanedioate (R02734, EC 3.5.1.18). Catalysed by succinyl-diaminopimelate desuccinylase: AS188_01285.
Step 8: LL-2,6-Diaminoheptanedioate <=> meso-2,6-Diaminoheptanedioate (R02735, EC 5.1.1.7). Catalysed by diaminopimelate epimerase: AS188_08490.
Step 9: meso-2,6-Diaminoheptanedioate => L-Lysine. meso-2,6-Diaminoheptanedioate <=> L-Lysine + CO2 (R00451, EC 4.1.1.20). Catalysed by diaminopimelate decarboxylase: AS188_12810.

Histidine biosynthesis, PRPP => histidine (module M00026, complete in this genome):
Step 1: 5-Phospho-alpha-D-ribose 1-diphosphate => 1-(5-Phospho-D-ribosyl)-ATP. 1-(5-Phospho-D-ribosyl)-ATP + Diphosphate <=> ATP + 5-Phospho-alpha-D-ribose 1-diphosphate (R01071, EC 2.4.2.17). Catalysed by ATP phosphoribosyltransferase: AS188_09390.
Step 2: 1-(5-Phospho-D-ribosyl)-ATP => Phosphoribosyl-AMP. 1-(5-Phospho-D-ribosyl)-ATP + H2O <=> Phosphoribosyl-AMP + Diphosphate (R04035, EC 3.6.1.31). Catalysed by phosphoribosyl-ATP pyrophosphohydrolase: hisE (AS188_09385).
Step 3: Phosphoribosyl-AMP => 5-(5-Phospho-D-ribosylaminoformimino)-1-(5-phosphoribosyl)-imidazole-4-carboxamide. Phosphoribosyl-AMP + H2O <=> 5-(5-Phospho-D-ribosylaminoformimino)-1-(5-phosphoribosyl)-imidazole-4-carboxamide (R04037, EC 3.5.4.19). Catalysed by phosphoribosyl-AMP cyclohydrolase: AS188_09400.
Step 4: 5-(5-Phospho-D-ribosylaminoformimino)-1-(5-phosphoribosyl)-imidazole-4-carboxamide <=> N-(5'-Phospho-D-1'-ribulosylformimino)-5-amino-1-(5''-phospho-D-ribosyl)-4-imidazolecarboxamide (R04640, EC 5.3.1.16). Catalysed by phosphoribosyl isomerase A: AS188_08535.
Step 5: N-(5'-Phospho-D-1'-ribulosylformimino)-5-amino-1-(5''-phospho-D-ribosyl)-4-imidazolecarboxamide => D-erythro-1-(Imidazol-4-yl)glycerol 3-phosphate. N-(5'-Phospho-D-1'-ribulosylformimino)-5-amino-1-(5''-phospho-D-ribosyl)-4-imidazolecarboxamide + L-Glutamine <=> D-erythro-1-(Imidazol-4-yl)glycerol 3-phosphate + 1-(5'-Phosphoribosyl)-5-amino-4-imidazolecarboxamide + L-Glutamate (R04558, EC 4.3.2.10). Catalysed by imidazole glycerol-phosphate synthase subunit HisF: AS188_09395; imidazole glycerol-phosphate synthase subunit HisH: AS188_08530.
Step 6: D-erythro-1-(Imidazol-4-yl)glycerol 3-phosphate => 3-(Imidazol-4-yl)-2-oxopropyl phosphate. D-erythro-1-(Imidazol-4-yl)glycerol 3-phosphate <=> 3-(Imidazol-4-yl)-2-oxopropyl phosphate + H2O (R03457, EC 4.2.1.19). Catalysed by imidazoleglycerol-phosphate dehydratase: AS188_08525.
Step 7: 3-(Imidazol-4-yl)-2-oxopropyl phosphate => L-Histidinol phosphate. L-Histidinol phosphate + 2-Oxoglutarate <=> 3-(Imidazol-4-yl)-2-oxopropyl phosphate + L-Glutamate (R03243, EC 2.6.1.9). Catalysed by histidinol-phosphate aminotransferase: AS188_00105, AS188_00840, AS188_08520.
Step 8: L-Histidinol phosphate => L-Histidinol. L-Histidinol phosphate + H2O <=> L-Histidinol + Orthophosphate (R03013, EC 3.1.3.15). Catalysed by histidinol-phosphatase: AS188_12925.
Step 9: L-Histidinol => L-Histidinal. L-Histidinol + NAD+ <=> L-Histidinal + NADH + H+ (R03012, EC 1.1.1.23). Catalysed by histidinol dehydrogenase: AS188_09050.
Step 10: L-Histidinal => L-Histidine. L-Histidinal + H2O + NAD+ <=> L-Histidine + NADH + H+ (R01163, EC 1.1.1.23). Catalysed by histidinol dehydrogenase: AS188_09050.

Glycolysis, core module involving three-carbon compounds (module M00002, complete in this genome):
Step 1: Glycerone phosphate <=> D-Glyceraldehyde 3-phosphate. D-Glyceraldehyde 3-phosphate <=> Glycerone phosphate (R01015, EC 5.3.1.1). Catalysed by triosephosphate isomerase (TIM): AS188_09635.
Step 2: D-Glyceraldehyde 3-phosphate <=> 3-Phospho-D-glyceroyl phosphate. D-Glyceraldehyde 3-phosphate + Orthophosphate + NAD+ <=> 3-Phospho-D-glyceroyl phosphate + NADH + H+ (R01061, EC 1.2.1.12, 1.2.1.59). Catalysed by glyceraldehyde 3-phosphate dehydrogenase (phosphorylating): AS188_05775, AS188_09625; glyceraldehyde-3-phosphate dehydrogenase (NAD(P)+) (phosphorylating): AS188_15125. Alternatively: D-Glyceraldehyde 3-phosphate + Orthophosphate + NADP+ <=> 3-Phospho-D-glyceroyl phosphate + NADPH + H+ (R01063, EC 1.2.1.59). Catalysed by glyceraldehyde-3-phosphate dehydrogenase (NAD(P)+) (phosphorylating): AS188_15125.
Step 3: 3-Phospho-D-glyceroyl phosphate <=> 3-Phospho-D-glycerate. ATP + 3-Phospho-D-glycerate <=> ADP + 3-Phospho-D-glyceroyl phosphate (R01512, EC 2.7.2.3). Catalysed by phosphoglycerate kinase: pgk (AS188_09630).
Step 4: 3-Phospho-D-glycerate <=> 2-Phospho-D-glycerate. 2-Phospho-D-glycerate <=> 3-Phospho-D-glycerate (R01518, EC 5.4.2.11). Catalysed by 2,3-bisphosphoglycerate-dependent phosphoglycerate mutase: AS188_06330.
Step 5: 2-Phospho-D-glycerate <=> Phosphoenolpyruvate. 2-Phospho-D-glycerate <=> Phosphoenolpyruvate + H2O (R00658, EC 4.2.1.11). Catalysed by enolase 1/2/3: eno (AS188_07010).
Step 6: Phosphoenolpyruvate => Pyruvate. ATP + Pyruvate <=> ADP + Phosphoenolpyruvate (R00200, EC 2.7.1.40). Catalysed by pyruvate kinase: AS188_00150, AS188_09445, AS188_10380.

Threonine biosynthesis, aspartate => homoserine => threonine (module M00018, complete in this genome):
Step 1: L-Aspartate => 4-Phospho-L-aspartate. Reaction R00480 (AS188_00640), as in step 1 of module M00016.
Step 2: 4-Phospho-L-aspartate => L-Aspartate 4-semialdehyde. Reaction R02291 (AS188_14255), as in step 2 of module M00016.
Step 3: L-Aspartate 4-semialdehyde => L-Homoserine. L-Homoserine + NAD+ <=> L-Aspartate 4-semialdehyde + NADH + H+ (R01773, EC 1.1.1.3). Catalysed by homoserine dehydrogenase: AS188_12805. Alternatively: L-Homoserine + NADP+ <=> L-Aspartate 4-semialdehyde + NADPH + H+ (R01775, EC 1.1.1.3). Catalysed by homoserine dehydrogenase: AS188_12805.
Step 4: L-Homoserine => O-Phospho-L-homoserine. ATP + L-Homoserine <=> ADP + O-Phospho-L-homoserine (R01771, EC 2.7.1.39). Catalysed by homoserine kinase: AS188_12795.
Step 5: O-Phospho-L-homoserine => L-Threonine. O-Phospho-L-homoserine + H2O <=> L-Threonine + Orthophosphate (R01466, EC 4.2.3.1). Catalysed by threonine synthase: AS188_12800.

Ornithine biosynthesis, glutamate => ornithine (module M00028, complete in this genome):
Step 1: L-Glutamate => N-Acetyl-L-glutamate. Acetyl-CoA + L-Glutamate <=> CoA + N-Acetyl-L-glutamate (R00259, EC 2.3.1.1). Catalysed by amino-acid N-acetyltransferase: AS188_06100; glutamate N-acetyltransferase / amino-acid N-acetyltransferase: AS188_08615.
Step 2: N-Acetyl-L-glutamate => N-Acetyl-L-glutamate 5-phosphate. ATP + N-Acetyl-L-glutamate <=> ADP + N-Acetyl-L-glutamate 5-phosphate (R02649, EC 2.7.2.8). Catalysed by acetylglutamate kinase: AS188_08620.
Step 3: N-Acetyl-L-glutamate 5-phosphate => N-Acetyl-L-glutamate 5-semialdehyde. N-Acetyl-L-glutamate 5-semialdehyde + Orthophosphate + NADP+ <=> N-Acetyl-L-glutamate 5-phosphate + NADPH + H+ (R03443, EC 1.2.1.38). Catalysed by N-acetyl-gamma-glutamyl-phosphate reductase: AS188_08610.
Step 4: N-Acetyl-L-glutamate 5-semialdehyde => N-Acetylornithine. N-Acetylornithine + 2-Oxoglutarate <=> N-Acetyl-L-glutamate 5-semialdehyde + L-Glutamate (R02283, EC 2.6.1.11). Catalysed by acetylornithine/N-succinyldiaminopimelate aminotransferase: argD.
Step 5: N-Acetylornithine => L-Ornithine. N-Acetylornithine + L-Glutamate <=> L-Ornithine + N-Acetyl-L-glutamate (R02282, EC 2.3.1.35). Catalysed by glutamate N-acetyltransferase / amino-acid N-acetyltransferase: AS188_08615.

Pentose phosphate pathway, non-oxidative phase, fructose-6P => ribose-5P (module M00007, complete in this genome):
Step 1: D-Fructose 6-phosphate + D-Glyceraldehyde 3-phosphate <=> D-Erythrose 4-phosphate + D-Xylulose 5-phosphate (R01067, EC 2.2.1.1). Catalysed by transketolase: AS188_09670.
Step 2: D-Erythrose 4-phosphate + D-Fructose 6-phosphate <=> Sedoheptulose 7-phosphate + D-Glyceraldehyde 3-phosphate. Sedoheptulose 7-phosphate + D-Glyceraldehyde 3-phosphate <=> D-Erythrose 4-phosphate + D-Fructose 6-phosphate (R08575, EC 2.2.1.2). Catalysed by transaldolase: AS188_09665.
Step 3: Sedoheptulose 7-phosphate + D-Glyceraldehyde 3-phosphate <=> D-Ribose 5-phosphate + D-Xylulose 5-phosphate (R01641, EC 2.2.1.1). Catalysed by transketolase: AS188_09670.
Step 4: D-Xylulose 5-phosphate <=> D-Ribulose 5-phosphate. D-Ribulose 5-phosphate <=> D-Xylulose 5-phosphate (R01529, EC 5.1.3.1). Catalysed by ribulose-phosphate 3-epimerase: AS188_09355.
Step 5: D-Ribulose 5-phosphate <=> D-Ribose 5-phosphate. D-Ribose 5-phosphate <=> D-Ribulose 5-phosphate (R01056, EC 5.3.1.6). Catalysed by ribose 5-phosphate isomerase B: AS188_12000.

Serine biosynthesis, glycerate-3P => serine (module M00020, complete in this genome):
Step 1: 3-Phospho-D-glycerate <=> 3-Phosphonooxypyruvate. 3-Phospho-D-glycerate + NAD+ <=> 3-Phosphonooxypyruvate + NADH + H+ (R01513, EC 1.1.1.95). Catalysed by D-3-phosphoglycerate dehydrogenase / 2-oxoglutarate reductase: AS188_05455.
Step 2: 3-Phosphonooxypyruvate <=> O-Phospho-L-serine. O-Phospho-L-serine + 2-Oxoglutarate <=> 3-Phosphonooxypyruvate + L-Glutamate (R04173, EC 2.6.1.52). Catalysed by phosphoserine aminotransferase: AS188_06630.
Step 3: O-Phospho-L-serine => L-Serine. O-Phospho-L-serine + H2O <=> L-Serine + Orthophosphate (R00582, EC 3.1.3.3). Catalysed by phosphoserine phosphatase: AS188_09800.

Citrate cycle, first carbon oxidation, oxaloacetate => 2-oxoglutarate (module M00010, complete in this genome):
Step 1: Oxaloacetate + Acetyl-CoA => Citrate. Citrate + CoA <=> Acetyl-CoA + H2O + Oxaloacetate (R00351, EC 2.3.3.1, 2.3.3.5). Catalysed by citrate synthase: gltA (AS188_13375); 2-methylcitrate synthase: AS188_08760.
Step 2: Citrate => Isocitrate. Citrate <=> cis-Aconitate + H2O (R01325, EC 4.2.1.3). Catalysed by aconitate hydratase A / 2-methylisocitrate dehydratase: acnA (AS188_09255). Then: Isocitrate <=> cis-Aconitate + H2O (R01900, EC 4.2.1.3). Catalysed by aconitate hydratase A / 2-methylisocitrate dehydratase: acnA. Alternatively: Citrate <=> Isocitrate (R01324, EC 4.2.1.3). Catalysed by aconitate hydratase A / 2-methylisocitrate dehydratase: acnA.
Step 3: Isocitrate => 2-Oxoglutarate. Isocitrate + NADP+ <=> Oxalosuccinate + NADPH + H+ (R01899, EC 1.1.1.42). Catalysed by isocitrate dehydrogenase: AS188_06870. Then: Oxalosuccinate <=> 2-Oxoglutarate + CO2 (R00268, EC 1.1.1.42). Catalysed by isocitrate dehydrogenase: AS188_06870. Alternatively: Isocitrate + NADP+ <=> 2-Oxoglutarate + CO2 + NADPH + H+ (R00267, EC 1.1.1.42). Catalysed by isocitrate dehydrogenase: AS188_06870.

Proline biosynthesis, glutamate => proline (module M00015, complete in this genome):
Step 1: L-Glutamate => L-Glutamyl 5-phosphate. ATP + L-Glutamate <=> ADP + L-Glutamyl 5-phosphate (R00239, EC 2.7.2.11). Catalysed by glutamate 5-kinase: AS188_11880.
Step 2: L-Glutamyl 5-phosphate => L-Glutamate 5-semialdehyde. L-Glutamate 5-semialdehyde + Orthophosphate + NADP+ <=> L-Glutamyl 5-phosphate + NADPH + H+ (R03313, EC 1.2.1.41). Catalysed by glutamate-5-semialdehyde dehydrogenase: AS188_11875.
Step 3: L-Glutamate 5-semialdehyde => (S)-1-Pyrroline-5-carboxylate. L-Glutamate 5-semialdehyde <=> (S)-1-Pyrroline-5-carboxylate + H2O (R03314). Non-enzymatic.
Step 4: (S)-1-Pyrroline-5-carboxylate => L-Proline. L-Proline + NADP+ <=> (S)-1-Pyrroline-5-carboxylate + NADPH + H+ (R01251, EC 1.5.1.2). Catalysed by pyrroline-5-carboxylate reductase: AS188_14630.

Arginine biosynthesis, ornithine => arginine (module M00844, complete in this genome):
Step 1: Carbamoyl phosphate + L-Ornithine => L-Citrulline. Carbamoyl phosphate + L-Ornithine <=> Orthophosphate + L-Citrulline (R01398, EC 2.1.3.3). Catalysed by ornithine carbamoyltransferase: AS188_08630.
Step 2: L-Citrulline + L-Aspartate => N-(L-Arginino)succinate. ATP + L-Citrulline + L-Aspartate <=> AMP + Diphosphate + N-(L-Arginino)succinate (R01954, EC 6.3.4.5). Catalysed by argininosuccinate synthase: AS188_08655.
Step 3: N-(L-Arginino)succinate => L-Arginine + Fumarate. N-(L-Arginino)succinate <=> Fumarate + L-Arginine (R01086, EC 4.3.2.1). Catalysed by argininosuccinate lyase: AS188_08660.

Cysteine biosynthesis, serine => cysteine (module M00021, complete in this genome):
Step 1: L-Serine => O-Acetyl-L-serine. L-Serine + Acetyl-CoA <=> O-Acetyl-L-serine + CoA (R00586, EC 2.3.1.30). Catalysed by serine O-acetyltransferase: AS188_12105.
Step 2: O-Acetyl-L-serine + Hydrogen sulfide => L-Cysteine. O-Acetyl-L-serine + Hydrogen sulfide <=> L-Cysteine + Acetate (R00897, EC 2.5.1.47). Catalysed by cysteine synthase: AS188_12100.

Methionine biosynthesis, aspartate => homoserine => methionine (module M00017, partly present):
Step 1: L-Aspartate => 4-Phospho-L-aspartate. Reaction R00480 (AS188_00640), as in step 1 of module M00016.
Step 2: 4-Phospho-L-aspartate => L-Aspartate 4-semialdehyde. Reaction R02291 (AS188_14255), as in step 2 of module M00016.
Step 3: L-Aspartate 4-semialdehyde => L-Homoserine. Reaction R01773 (AS188_12805), as in step 3 of module M00018. Alternatively: Reaction R01775 (AS188_12805), as in step 3 of module M00018.
Step 4: L-Homoserine => O-Succinyl-L-homoserine. Succinyl-CoA + L-Homoserine <=> CoA + O-Succinyl-L-homoserine (R01777, EC 2.3.1.46). Catalysed by homoserine O-acetyltransferase/O-succinyltransferase: AS188_08145.
Step 5: O-Succinyl-L-homoserine => L-Cystathionine. O-Succinyl-L-homoserine + L-Cysteine <=> L-Cystathionine + Succinate (R03260, EC 2.5.1.48). Catalysed by cystathionine gamma-synthase: AS188_05155, AS188_06315.
Step 6: From the product of step 3: L-Homoserine => O-Phospho-L-homoserine. Reaction R01771 (AS188_12795), as in step 4 of module M00018.
Step 7: O-Phospho-L-homoserine => L-Cystathionine. Reaction R13363. No gene is listed for this step.
Step 8: L-Cystathionine => L-Homocysteine. Reaction R01286. No gene is listed for this step.
Step 9: L-Homocysteine => L-Methionine. 5-Methyltetrahydropteroyltri-L-glutamate + L-Homocysteine <=> Tetrahydropteroyltri-L-glutamate + L-Methionine (R04405, EC 2.1.1.14). Catalysed by 5-methyltetrahydropteroyltriglutamate--homocysteine methyltransferase: AS188_00825, AS188_10505.

Shikimate pathway, phosphoenolpyruvate + erythrose-4P => chorismate (module M00022, partly present):
Step 1: Phosphoenolpyruvate + D-Erythrose 4-phosphate => 2-Dehydro-3-deoxy-D-arabino-heptonate 7-phosphate. Phosphoenolpyruvate + D-Erythrose 4-phosphate + H2O <=> 2-Dehydro-3-deoxy-D-arabino-heptonate 7-phosphate + Orthophosphate (R01826, EC 2.5.1.54). Catalysed by 3-deoxy-7-phosphoheptulonate synthase: AS188_08910.
Step 2: 2-Dehydro-3-deoxy-D-arabino-heptonate 7-phosphate => 3-Dehydroquinate. 2-Dehydro-3-deoxy-D-arabino-heptonate 7-phosphate <=> 3-Dehydroquinate + Orthophosphate (R03083, EC 4.2.3.4). Catalysed by 3-dehydroquinate synthase: AS188_11185.
Step 3: 3-Dehydroquinate => 3-Dehydroshikimate. 3-Dehydroquinate <=> 3-Dehydroshikimate + H2O (R03084, EC 4.2.1.10). Catalysed by 3-dehydroquinate dehydratase II: AS188_14780.
Step 4: 3-Dehydroshikimate => Shikimate. Reaction R02413. No gene is listed for this step.
Step 5: Shikimate => Shikimate 3-phosphate. ATP + Shikimate <=> ADP + Shikimate 3-phosphate (R02412, EC 2.7.1.71). Catalysed by shikimate kinase: AS188_11190.
Step 6: Shikimate 3-phosphate => 5-O-(1-Carboxyvinyl)-3-phosphoshikimate. Phosphoenolpyruvate + Shikimate 3-phosphate <=> Orthophosphate + 5-O-(1-Carboxyvinyl)-3-phosphoshikimate (R03460, EC 2.5.1.19). Catalysed by 3-phosphoshikimate 1-carboxyvinyltransferase: AS188_12915.
Step 7: 5-O-(1-Carboxyvinyl)-3-phosphoshikimate => Chorismate. 5-O-(1-Carboxyvinyl)-3-phosphoshikimate <=> Chorismate + Orthophosphate (R01714, EC 4.2.3.5). Catalysed by chorismate synthase: AS188_11195.

Phenylalanine biosynthesis, chorismate => phenylpyruvate => phenylalanine (module M00024, partly present):
Step 1: Chorismate <=> Prephenate (R01715, EC 5.4.99.5). Catalysed by chorismate mutase: AS188_13105.
Step 2: Prephenate => Phenylpyruvate. Prephenate <=> Phenylpyruvate + H2O + CO2 (R01373, EC 4.2.1.51). Catalysed by prephenate dehydratase: AS188_05935.
Step 3: Phenylpyruvate => L-Phenylalanine. L-Phenylalanine + 2-Oxoglutarate <=> Phenylpyruvate + L-Glutamate (R00694, EC 2.6.1.1, 2.6.1.9). Catalysed by aspartate aminotransferase: AS188_14185; histidinol-phosphate aminotransferase: AS188_00105, AS188_00840, AS188_08520.

Tyrosine biosynthesis, chorismate => HPP => tyrosine (module M00025, partly present):
Step 1: Chorismate => Prephenate. Reaction R01715 (AS188_13105), as in step 1 of module M00024.
Step 2: Prephenate => 3-(4-Hydroxyphenyl)pyruvate. Prephenate + NAD+ <=> 3-(4-Hydroxyphenyl)pyruvate + CO2 + NADH + H+ (R01728, EC 1.3.1.12). Catalysed by prephenate dehydrogenase: AS188_08820.
Step 3: 3-(4-Hydroxyphenyl)pyruvate => L-Tyrosine. L-Tyrosine + 2-Oxoglutarate <=> 3-(4-Hydroxyphenyl)pyruvate + L-Glutamate (R00734, EC 2.6.1.1, 2.6.1.9). Catalysed by aspartate aminotransferase: AS188_14185; histidinol-phosphate aminotransferase: AS188_00105, AS188_00840, AS188_08520.

Isoleucine biosynthesis, pyruvate => 2-oxobutanoate (module M00535, partly present):
Step 1: Pyruvate => (R)-2-Methylmalate. Reaction R07399. No gene is listed for this step.
Step 2: (R)-2-Methylmalate => 2-Methylmaleate. (R)-2-Methylmalate <=> 2-Methylmaleate + H2O (R03896, EC 4.2.1.35). Catalysed by 3-isopropylmalate/(R)-2-methylmalate dehydratase large subunit: AS188_12410; 3-isopropylmalate/(R)-2-methylmalate dehydratase small subunit: AS188_12405.
Step 3: 2-Methylmaleate => D-erythro-3-Methylmalate. 2-Methylmaleate + H2O <=> D-erythro-3-Methylmalate (R03898, EC 4.2.1.35). Catalysed by 3-isopropylmalate/(R)-2-methylmalate dehydratase large subunit: AS188_12410; 3-isopropylmalate/(R)-2-methylmalate dehydratase small subunit: AS188_12405.
Step 4: D-erythro-3-Methylmalate => 2-Oxobutanoate. 2-Oxobutanoate + CO2 + NADH + H+ <=> D-erythro-3-Methylmalate + NAD+ (R00994, EC 1.1.1.85). Catalysed by 3-isopropylmalate dehydrogenase: AS188_12510.

Formaldehyde assimilation, ribulose monophosphate pathway (module M00345, partly present):
Step 1: D-Ribulose 5-phosphate + Formaldehyde <=> D-arabino-Hex-3-ulose 6-phosphate. Reaction R05338. No gene is listed for this step.
Step 2: D-arabino-Hex-3-ulose 6-phosphate <=> D-Fructose 6-phosphate. Reaction R05339. No gene is listed for this step.
Step 3: D-Fructose 6-phosphate <=> D-Fructose 1,6-bisphosphate. ATP + D-Fructose 6-phosphate <=> ADP + D-Fructose 1,6-bisphosphate (R00756, EC 2.7.1.11). Catalysed by ATP-dependent phosphofructokinase / diphosphate-dependent phosphofructokinase: AS188_10385, AS188_14200.
Step 4: D-Fructose 1,6-bisphosphate <=> D-Glyceraldehyde 3-phosphate. D-Fructose 1,6-bisphosphate <=> Glycerone phosphate + D-Glyceraldehyde 3-phosphate (R01068, EC 4.1.2.13). Catalysed by fructose-bisphosphate aldolase, class II: AS188_01345.

Further reactions:
* L-Threonine => 2-Oxobutanoate. L-Threonine <=> 2-Oxobutanoate + Ammonia (R00996, EC 4.3.1.19). Catalysed by threonine dehydratase: AS188_07060.
* L-Methionine => S-Adenosyl-L-methionine. Orthophosphate + Diphosphate + S-Adenosyl-L-methionine <=> ATP + L-Methionine + H2O (R00177, EC 2.5.1.6). Catalysed by S-adenosylmethionine synthetase: AS188_11115.
* S-Adenosyl-L-homocysteine => S-Ribosyl-L-homocysteine. S-Adenosyl-L-homocysteine + H2O <=> S-Ribosyl-L-homocysteine + Adenine (R00194, EC 3.2.2.9). Catalysed by adenosylhomocysteine nucleosidase: AS188_11430.
* Chorismate => Anthranilate. Chorismate + Ammonia <=> Anthranilate + Pyruvate + H2O (R00985, EC 4.1.3.27). Catalysed by anthranilate synthase component I: AS188_09405.
* Chorismate => Anthranilate. Chorismate + L-Glutamine <=> Anthranilate + Pyruvate + L-Glutamate (R00986, EC 4.1.3.27). Catalysed by anthranilate synthase component I: AS188_09405.
* Anthranilate => N-(5-Phospho-D-ribosyl)anthranilate. N-(5-Phospho-D-ribosyl)anthranilate + Diphosphate <=> Anthranilate + 5-Phospho-alpha-D-ribose 1-diphosphate (R01073, EC 2.4.2.18). Catalysed by anthranilate phosphoribosyltransferase: AS188_10880.
* N-(5-Phospho-D-ribosyl)anthranilate <=> 1-(2-Carboxyphenylamino)-1-deoxy-D-ribulose 5-phosphate (R03509, EC 5.3.1.24). Catalysed by phosphoribosyl isomerase A: AS188_08535.
* Indoleglycerol phosphate => L-Tryptophan. L-Serine + Indoleglycerol phosphate <=> L-Tryptophan + D-Glyceraldehyde 3-phosphate + H2O (R02722, EC 4.2.1.20). Catalysed by tryptophan synthase alpha chain: AS188_09425; tryptophan synthase beta chain: AS188_09420.
* L-Arogenate => L-Phenylalanine. L-Arogenate <=> L-Phenylalanine + H2O + CO2 (R00691, EC 4.2.1.51). Catalysed by prephenate dehydratase: AS188_05935.
* D-Ribose 5-phosphate => 5-Phospho-alpha-D-ribose 1-diphosphate. ATP + D-Ribose 5-phosphate <=> AMP + 5-Phospho-alpha-D-ribose 1-diphosphate (R01049, EC 2.7.6.1). Catalysed by ribose-phosphate pyrophosphokinase: AS188_07340.
* Pyruvate => Oxaloacetate. ATP + Pyruvate + HCO3- <=> ADP + Orthophosphate + Oxaloacetate (R00344, EC 6.4.1.1). Catalysed by pyruvate carboxylase: AS188_08880.
* 3-Methyl-2-oxobutanoic acid => alpha-Isopropylmalate. alpha-Isopropylmalate + CoA <=> Acetyl-CoA + 3-Methyl-2-oxobutanoic acid + H2O (R01213, EC 2.3.3.13). Catalysed by 2-isopropylmalate synthase: AS188_10975.
* alpha-Isopropylmalate => (2R,3S)-3-Isopropylmalate. (2R,3S)-3-Isopropylmalate <=> alpha-Isopropylmalate (R10170, EC 4.2.1.33). Catalysed by 3-isopropylmalate/(R)-2-methylmalate dehydratase large subunit: AS188_12410; 3-isopropylmalate/(R)-2-methylmalate dehydratase small subunit: AS188_12405.
* (2R,3S)-3-Isopropylmalate => 4-Methyl-2-oxopentanoate. (2R,3S)-3-Isopropylmalate + NAD+ <=> 4-Methyl-2-oxopentanoate + CO2 + NADH + H+ (R10052, EC 1.1.1.85). Catalysed by 3-isopropylmalate dehydrogenase: AS188_12510.
* L-Aspartate <=> Oxaloacetate. L-Aspartate + 2-Oxoglutarate <=> Oxaloacetate + L-Glutamate (R00355, EC 2.6.1.1). Catalysed by aspartate aminotransferase: AS188_14185.
* L-Aspartate => L-Asparagine. ATP + L-Aspartate + L-Glutamine + H2O <=> AMP + Diphosphate + L-Asparagine + L-Glutamate (R00578, EC 6.3.5.4). Catalysed by asparagine synthase (glutamine-hydrolysing): AS188_02385.
* L-Glutamate => L-Glutamine. ATP + L-Glutamate + Ammonia <=> ADP + Orthophosphate + L-Glutamine (R00253, EC 6.3.1.2). Catalysed by glutamine synthetase: AS188_09075, AS188_09085.
* L-Glutamine => L-Glutamate. 2 L-Glutamate + NADP+ <=> L-Glutamine + 2-Oxoglutarate + NADPH + H+ (R00114, EC 1.4.1.13). Catalysed by glutamate synthase (NADPH) large chain: AS188_09435; glutamate synthase (NADPH) small chain: gltD (AS188_09440).
* L-Threonine <=> Glycine. L-Threonine <=> Glycine + Acetaldehyde (R00751, EC 4.1.2.48). Catalysed by threonine aldolase: AS188_01680, AS188_02150.
* Glycine <=> L-Serine. 5,10-Methylenetetrahydrofolate + Glycine + H2O <=> Tetrahydrofolate + L-Serine (R00945, EC 2.1.2.1). Catalysed by glycine hydroxymethyltransferase: AS188_00365, AS188_03530, AS188_06915.
* L-Serine => Pyruvate. L-Serine <=> Pyruvate + Ammonia (R00220, EC 4.3.1.17, 4.3.1.19). Catalysed by L-serine dehydratase: AS188_00370, AS188_03555; threonine dehydratase: AS188_07060.
* 2-Oxoglutarate <=> L-Glutamate. L-Alanine + 2-Oxoglutarate <=> Pyruvate + L-Glutamate (R00258, EC 2.6.1.2). Catalysed by alanine-synthesizing transaminase: AS188_13610.
* (S)-1-Pyrroline-5-carboxylate => L-Proline. L-Proline + NAD+ <=> (S)-1-Pyrroline-5-carboxylate + NADH + H+ (R01248, EC 1.5.1.2). Catalysed by pyrroline-5-carboxylate reductase: AS188_14630.
* O-Phospho-L-serine => L-Cysteine. O-Phospho-L-serine + Hydrogen sulfide <=> L-Cysteine + Orthophosphate (R07274, EC 2.5.1.47). Catalysed by cysteine synthase: AS188_12100.
* L-Histidinol => L-Histidine. L-Histidinol + 2 NAD+ + H2O <=> L-Histidine + 2 NADH + 2 H+ (R01158, EC 1.1.1.23). Catalysed by histidinol dehydrogenase: AS188_09050.
* L-Leucine <=> 4-Methyl-2-oxopentanoate. L-Leucine + 2-Oxoglutarate <=> 4-Methyl-2-oxopentanoate + L-Glutamate (R01090, EC 2.6.1.42). Catalysed by branched-chain amino acid aminotransferase: AS188_12505.

Modules complete in this genome:
* Valine/isoleucine biosynthesis, pyruvate => valine / 2-oxobutanoate => isoleucine (M00019)
* Serine biosynthesis, glycerate-3P => serine (M00020)
* Cysteine biosynthesis, serine => cysteine (M00021)
* Histidine biosynthesis, PRPP => histidine (M00026)
* Ornithine biosynthesis, glutamate => ornithine (M00028)
* Citrate cycle, first carbon oxidation, oxaloacetate => 2-oxoglutarate (M00010)
* Glycolysis, core module involving three-carbon compounds (M00002)
* PRPP biosynthesis, ribose-5P => PRPP (M00005)
* Pentose phosphate pathway, non-oxidative phase, fructose-6P => ribose-5P (M00007)
* Proline biosynthesis, glutamate => proline (M00015)
* Lysine biosynthesis, succinyl-DAP pathway, aspartate => lysine (M00016)
* Threonine biosynthesis, aspartate => homoserine => threonine (M00018)
* Isoleucine biosynthesis, threonine => 2-oxobutanoate => isoleucine (M00570)
* Leucine biosynthesis, 2-oxoisovalerate => 2-oxoisocaproate (M00432)
* Arginine biosynthesis, ornithine => arginine (M00844)
